tarmodcandida (hongzhonglu/AlphaGEM): Sulfur metabolism
Organism: Saccharomyces cerevisiae S288C
14 reactions and 9 genes.

- hydrogen cyanide + thiosulfate ⇌ 2 H+ + sulphite + thiocyanate in the mitochondrion. thiosulfate:cyanide sulfurtranserase (EC 2.8.1.1, 2.8.1.-), encoded by A0A1D8PIJ8 or A0A1D8PTD8. added after new annotation (PR #142) | MetaNetX ID curated (PR #220) | model.S(606,3687) curated (PR #222)
- H2O + NAD + hypotaurine → H+ + NADH + taurine in the cytosol. hypotaurine:NAD+ oxidoreductase (EC 1.8.1.3), no gene assigned. added after the Biolog update (PR #149); rhea:17385;cysteamine S-phosphate_P Source
- 2-oxoglutarate + oxygen + taurine → aminoacetaldehyde + CO2 + H+ + succinate + sulphite in the cytosol. taurine dioxygenase (EC 1.14.11.-), encoded by A0A1D8PJC8. PMID 10482536.
- 2-oxoglutarate + oxygen + alkanesulfonate ⇌ aminoacetaldehyde + CO2 + succinate + sulphite in the cytosol. alkanesulfonate dioxygenase, encoded by A0A1D8PJC8. Sulfur volatiles curation (PR #296)
- FMNH2 + oxygen + 2-hydroxyethane-1-sulfonate → FMN + glycolaldehyde + 2 H+ + H2O + sulphite in the cytosol. FMNH2-dependent alkanesulfonate monooxygenase (EC 1.14.14.5), no gene assigned. added after the Biolog update (PR #149); rhea:29715;2-hydroxyethane-1-sulfonate_S Source | model.S(601,3793) curated (PR #222)
- 2-oxoglutarate + L-cysteine ⇌ L-glutamate + 3-mercaptopyruvate in the cytosol. L-cysteine:2-oxoglutarate aminotransferase (EC 2.6.1.1), no gene assigned. Sulfur volatiles curation (PR #296)
- TRX1 + 3-mercaptopyruvate ⇌ hydrogen sulfide + pyruvate + TRX1 disulphide in the cytosol. 3-mercaptopyruvate sulfurtransferase (EC 2.8.1.2), encoded by A0A1D8PIJ8. Sulfur volatiles curation (PR #296)
- hydrogen sulfide + 2 oxygen → H+ + sulphate in the cytosol. Hydrogen sulfide oxidation, no gene assigned. added after the Biolog update (PR #149); general sulfur metabolism_S Source
- ATP + H+ + sulphate → 5'-adenylyl sulfate + diphosphate in the cytosol. sulfate adenylyltransferase (EC 2.7.7.4), encoded by Q9Y872. PMID 197388.
- 5'-adenylyl sulfate + ATP → 3'-phospho-5'-adenylyl sulfate + ADP + H+ in the cytosol. adenylyl-sulfate kinase (EC 2.7.1.25), encoded by Q5A500. PMID 1654509.
- 3'-phospho-5'-adenylyl sulfate + TRX1 → adenosine 3',5'-bismonophosphate + H+ + sulphite + TRX1 disulphide in the cytosol. phosphoadenylyl-sulfate reductase (thioredoxin) (EC 1.8.4.8), encoded by A0A1D8PU69 and Q5A0Z0. PMID 2203779. model.S(601,680) curated (PR #222)
- adenosine 3',5'-bismonophosphate + H2O → AMP + phosphate in the cytosol. 3',5'-bisphosphate nucleotidase (EC 3.1.3.7), encoded by P0CY20. PMID 7809627.
- ADP + H+ + sulphate → 5'-adenylyl sulfate + phosphate in the cytosol. sulfate adenylyltransferase (ADP) (EC 2.7.7.5, 2.7.7.53), encoded by A0A1D8PQ57. PMID 2556364.
- H2O + trithionate ⇌ sulphate + thiosulfate in the cytosol. trithionate thiosulfohydrolase (EC 3.12.1.1), no gene assigned. Sulfur volatiles curation (PR #296)

Genes: P0CY20, Q5A500, A0A1D8PU69, Q5A0Z0, Q9Y872, A0A1D8PQ57, A0A1D8PJC8, A0A1D8PIJ8, A0A1D8PTD8